One subsystem of AGORA2 Escherichia coli 96 0107, a genome-scale metabolic model of Escherichia coli 96 0107, version 2.01: 9 reactions and 15 genes.

reaction | equation | compartment | EC | gene rule | PMID
3, 4-Dihydroxyphenylethyleneglycol:NAD+ Oxidoreductase | 3,4-Dihydroxymandelaldehyde + H+ + NADH ⇌ 3,4-Dihydroxyphenylethyleneglycol + NAD+ | cytosol | 1.1.1.1 | BD89_RS00105 or BD89_RS15900 or BD89_RS14495 or BD89_RS21725 or BD89_RS03595 | -
Gentisate:oxygen 1,2-oxidoreductase (decyclizing) | 2,5-dihydroxybenzoate + O2 ⇌ H+ + Maleylpyruvate | cytosol | - | BD89_RS10570 or WP_000131688.1 | -
3-Maleylpyruvate cis-trans-isomerase | Maleylpyruvate ⇌ 3-Fumarylpyruvate | cytosol | - | WP_000861334.1 | -
Arogenate dehydrogenase (NAD+) | L-Arogenate + NAD+ ⇌ CO2 + NADH + L-tyrosine | cytosol | 1.3.1.43 | 1005415.3.3405_10_23.peg | -
2-iminoacetate synthase | S-Adenosyl-L-methionine + NADPH + L-tyrosine ⇌ 5-Deoxyadenosine + H+ + Iminoglycine + L-methionine + NADP+ + p-Cresol | cytosol | - | 1005415.3.4920.peg | -
Tyrosine Transaminase | 2-Oxoglutarate + L-tyrosine ⇌ 3-(4-hydroxyphenyl)pyruvate + L-glutamate | cytosol | 2.6.1.1, 2.6.1.5, 2.6.1.57, 2.6.1.9 | 1005415.3.1228_16_21.peg or 1005415.3.1228_16_21.peg or 1005415.3.2781_20.peg or 1005415.3.4991_16.peg | -
4-Hydroxyphenylpyruvate:oxygen oxidoreductase (decarboxylating) | 2 3-(4-hydroxyphenyl)pyruvate + O2 → 2 4-hydroxyphenylacetate + 2 CO2 | cytosol | - | WP_000815358.1 | -
prephenate dehydrogenase | NAD+ + Prephenate → 3-(4-hydroxyphenyl)pyruvate + CO2 + NADH | cytosol | 1.3.1.12 | 1005415.3.3405_10_23.peg | -
PrephenateNADP+ oxidoreductase(decarboxylating) | NADP+ + Prephenate → 3-(4-hydroxyphenyl)pyruvate + CO2 + NADPH | cytosol | 1.3.1.13 | BD89_RS08410 | -

Subsystem: Tyrosine metabolism